One subsystem of 2702.95 (emmamglass/bacterialvaginosis_interactions), a genome-scale metabolic model of Gardnerella vaginalis: 17 reactions and 15 genes.
The model file names no subsystems; reactions are grouped by the subsystem or pathway that their identifiers have in BiGG, VMH, KEGG or MetaCyc, so a group may be only a fragment of its pathway.
Gene identifiers with a prefix, such as lagg:B0E33_10030, appear to be sequence matches in KEGG and can belong to other species.

1. 4-Guanidinobutanamide amidohydrolase, EC 3.5.1.4
   4-Guanidinobutanamide + H2O => 4-Guanidinobutanoate + NH3  (cytosol)
   Genes: lagg:B0E33_10030 or vei:Veis_0353

2. 2-N-acetyl-L-ornithine:2-oxoglutarate 5-aminotransferase, EC 2.6.1.11
   N-Acetylornithine + 2-Oxoglutarate <=> 2-Acetamido-5-oxopentanoate + L-Glutamate  (cytosol)
   Genes: bado:BBMN23_1061

3. 2-N-acetyl-L-ornithine:L-glutamate N-acetyltransferase, EC 2.3.1.35
   L-Glutamate + N-Acetylornithine <=> Ornithine + N-Acetyl-L-glutamate  (cytosol)
   Genes: bln:Blon_1880

4. Carbamoyl-phosphate:L-ornithine carbamoyltransferase, EC 2.1.3.3
   Ornithine + Carbamoylphosphate => Citrulline + Phosphate + H+  (cytosol)
   Genes: bgx:ESN35_06985

5. L-Ornithine Ammonia-Lyase (Cyclizing; L-Proline-Forming), EC 4.3.1.12
   Ornithine => L-Proline + NH3  (cytosol)
   Genes: car:cauri_1343

6. Proline Racemase, EC 5.1.1.4
   L-Proline => D-Proline  (cytosol)
   Genes: hdi:HDIA_0807

7. 1-pyrroline-5-carboxylate reductase, EC 1.5.1.2
   NADP + L-Proline <=> 1-Pyrroline-5-carboxylate + NADPH + 2 H+  (cytosol)
   Genes: elim:B2M23_13430

8. 1-pyrroline-5-carboxylate reductase, EC 1.5.1.2
   NAD + L-Proline <=> NADH + 2 H+ + 1-Pyrroline-5-carboxylate  (cytosol)
   Genes: elim:B2M23_13430

9. ACETYLGLUTKIN-RXN, EC 2.7.2.8
   ATP + N-Acetyl-L-glutamate <=> n-acetylglutamyl-phosphate + ADP  (cytosol)
   Genes: blj:BLD_0814

10. N-Acetyl-G-Glutamyl-Phosphate Reductase, Irreversible, Mitochondrial, EC 1.2.1.38
   NADPH + H+ + n-acetylglutamyl-phosphate <=> NADP + Phosphate + 2-Acetamido-5-oxopentanoate  (cytosol)
   Genes: bpsc:BBPC_1043

11. Amino-Acid N-Acetyltransferase, EC 2.3.1.1
   Acetyl-CoA + L-Glutamate => CoA + H+ + N-Acetyl-L-glutamate  (cytosol)
   Genes: bln:Blon_1880

12. ATP-L-glutamate 5-phosphotransferase, EC 2.7.2.11
   ATP + L-Glutamate <=> L-Glutamyl 5-phosphate + ADP  (cytosol)
   Genes: bgx:ESN35_09410

13. Glutamate-5-Semialdehyde Dehydrogenase, Glyoxysome, EC 1.2.1.41
   NADPH + H+ + L-Glutamyl 5-phosphate => L-Glutamate5-semialdehyde + NADP + Phosphate  (cytosol)
   Genes: bgx:ESN35_06405

14. L-erythro-4-Hydroxyglutamate:2-oxoglutarate aminotransferase, EC 2.6.1.1, 2.6.1.23
   (2S,4R)-2-amino-4-hydroxypentanedioate + 2-Oxoglutarate <=> (2R)-2-hydroxy-4-oxopentanedioate + L-Glutamate  (cytosol)
   Genes: bgx:ESN35_09405

15. Acetyl-Coa:Putrescine N-Acetyltransferase, EC 2.3.1.57
   Putrescine + Acetyl-CoA => N-Acetylputrescine + CoA + H+  (cytosol)
   Genes: pms:KNP414_04298 or jpo:G7058_08720

16. HPROa, EC 1.5.1.2
   trans-4-Hydroxy-L-proline + NAD <=> 3-Hydroxy-L-1-pyrroline-5-carboxylate + NADH + 2 H+  (cytosol)
   Genes: elim:B2M23_13430

17. L-hydroxyproline dehydrogenase (NADP), EC 1.5.1.2
   NADP + trans-4-Hydroxy-L-proline <=> NADPH + 2 H+ + 3-Hydroxy-L-1-pyrroline-5-carboxylate  (cytosol)
   Genes: elim:B2M23_13430

Subsystem: Arginine and proline metabolism